Transport in Corynebacterium diphtheriae bv. mitis str. ISS 3319
Subsystem of 1450520.3 (emmamglass/ProbioticsAndWomensHealth), a genome-scale metabolic model of Corynebacterium diphtheriae bv. mitis str. ISS 3319. It holds 43 reactions.
The model file names no subsystems; reactions are grouped by the subsystem or pathway that their identifiers have in BiGG, VMH, KEGG or MetaCyc, so a group may be only a fragment of its pathway.

1. Folate Transport (Plasma Membrane)
   Folate [extracellular] ⇌ Folate [cytosol]

2. Abc-Type Manganese Permease Complex, EC 3.6.3.35, 3.A.1.15.-, 7.2.2.c
   Mn2+ [extracellular] + H2O [extracellular] + ATP [cytosol] ⇌ Mn2+ [cytosol] + ADP [cytosol] + Phosphate [cytosol] + H+ [cytosol]

3. Chloride/Proton Antiport
   2 Cl- [extracellular] + H+ [extracellular] ⇌ H+ [cytosol] + 2 Cl- [cytosol]

4. TRANS-RXN-227.cm
   Citrulline [extracellular] ⇌ Citrulline [cytosol]

5. TRANS-RXN0-240.cp
   BIOT [extracellular] ⇌ BIOT [cytosol]

6. Rxnbwi-115367.Ce
   Co2+ [extracellular] + H2O [extracellular] + ATP [cytosol] ⇌ ADP [cytosol] + Phosphate [cytosol] + H+ [cytosol] + Co2+ [cytosol]

7. Monosaccharide-Transporting Atpase, EC 3.6.3.17
   Thyminose [extracellular] + H2O [extracellular] + ATP [cytosol] → ADP [cytosol] + Phosphate [cytosol] + H+ [cytosol] + Thyminose [cytosol]

8. Mg2+-Importing Atpase, EC 3.6.3.2, 7.2.2.m
   Mg [extracellular] + H2O [extracellular] + ATP [cytosol] → ADP [cytosol] + Phosphate [cytosol] + H+ [cytosol] + Mg [cytosol]

9. L-tyrosine transport via diffusion (extracellular to periplasm)
   L-Tyrosine [extracellular] ⇌ L-Tyrosine [cytosol]

10. Thiamine transport via diffusion (extracellular to periplasm)
   Thiamin [extracellular] ⇌ Thiamin [cytosol]

11. sulfate transport exchange via proton symport
   Sulfite [extracellular] + H+ [extracellular] ⇌ H+ [cytosol] + Sulfite [cytosol]

12. Fructose-6-phosphate transport via phosphate antiport
   D-fructose-6-phosphate [extracellular] + 2 Phosphate [extracellular] ⇌ 2 Phosphate [cytosol] + D-fructose-6-phosphate [cytosol]

13. D-Fructose 6-phosphate transport via proton symport
   H+ [extracellular] + D-fructose-6-phosphate [extracellular] ⇌ H+ [cytosol] + D-fructose-6-phosphate [cytosol]

14. Sulfite Reductase (methylmenaquinone)
   3 methymenaquinol 7 [extracellular] + Sulfite [extracellular] ⇌ 3 methylmenaquinone 7 [cytosol] + 3 H2O [cytosol] + H2S [cytosol]

15. Tetrathionate Reductase
   Tetrathionate [extracellular] + methymenaquinol 7 [extracellular] ⇌ 2 H2S2O3 [cytosol] + methylmenaquinone 7 [cytosol]

16. adenosine transport via diffusion (extracellular to periplasm)
   Adenosine [extracellular] ⇌ Adenosine [cytosol]

17. Pantothenate transport via diffusion (extracellular to periplasm)
   PAN [extracellular] ⇌ PAN [cytosol]

18. Cotransport of L-histidine and H+
   2 L-Histidine [extracellular] + 2 H+ [extracellular] ⇌ 2 H+ [cytosol] + 2 L-Histidine [cytosol]

19. Cotransport of L-leucine and H+
   2 H+ [extracellular] + 2 L-Leucine [extracellular] ⇌ 2 H+ [cytosol] + 2 L-Leucine [cytosol]

20. Vitamin B6 Transport (Plasma Membrane)
   Pyridoxol [extracellular] ⇌ Pyridoxol [cytosol]

21. Oxaloacetate Decarboxylase (na pump)
   Oxaloacetate [extracellular] + H+ [extracellular] + 2 Na+ [extracellular] ⇌ CO2 [cytosol] + Pyruvate [cytosol] + 2 Na+ [cytosol]

22. Riboflavin permease
   Riboflavin [extracellular] ⇌ Riboflavin [cytosol]

23. Nicotinamide Transport
   Nicotinamide [extracellular] ⇌ Nicotinamide [cytosol]

24. Cotransport of L-methionine and H+
   2 L-Methionine [extracellular] + 2 H+ [extracellular] ⇌ 2 L-Methionine [cytosol] + 2 H+ [cytosol]

25. Cotransport of L-alanine and H+
   2 L-Alanine [extracellular] + 2 H+ [extracellular] ⇌ 2 L-Alanine [cytosol] + 2 H+ [cytosol]

26. Cotransport of L-phenylalanine and H+
   2 L-Phenylalanine [extracellular] + 2 H+ [extracellular] ⇌ 2 L-Phenylalanine [cytosol] + 2 H+ [cytosol]

27. Trans-Rxnavi-26458.Ce.Brachyexp.Deoxycytidine_Deoxycytidine
   Deoxycytidine [extracellular] ⇌ Deoxycytidine [cytosol]

28. calcium efflux  via ABC system, EC 3.6.3.-, 3.6.3.8, 7.2.2.h
   H2O [extracellular] + ATP [cytosol] + Ca2+ [extracellular] ⇌ ADP [cytosol] + Phosphate [cytosol] + Ca2+ [cytosol] + H+ [cytosol]

29. Nonpolar-Amino-Acid-Transporting Atpase, EC 3.6.3.22
   L-Valine [extracellular] + H2O [extracellular] + ATP [cytosol] → ADP [cytosol] + Phosphate [cytosol] + H+ [cytosol] + L-Valine [cytosol]

30. Fructose transport via PEP:Pyr PTS (f6p generating) (periplasm)
   Phosphoenolpyruvate [cytosol] + D-Fructose [extracellular] → Pyruvate [cytosol] + D-fructose-6-phosphate [cytosol]

31. tryptophan uptake
   L-Tryptophan [extracellular] ⇌ L-Tryptophan [cytosol]

32. JM_Cre_733
   Oxaloacetate [extracellular] + H+ [extracellular] + Citrate [extracellular] ⇌ Oxaloacetate [cytosol] + H+ [cytosol] + Citrate [cytosol]

33. Light_rxn_1
   2 NADPH [cytosol] + O2 [cytosol] + 14 H+ [cytosol] → 2 H2O [extracellular] + 2 NADP [cytosol] + 12 H+ [extracellular]

34. Cotransport of L-glycine and H+
   2 Glycine [extracellular] + 2 H+ [extracellular] ⇌ 2 Glycine [cytosol] + 2 H+ [cytosol]

35. L-Isoleucine Transport In Via Sodium Symport
   L-Isoleucine [extracellular] + Na+ [extracellular] ⇌ L-Isoleucine [cytosol] + Na+ [cytosol]

36. -
   L-Glutamate [extracellular] + L-Proline [extracellular] ⇌ L-Glutamate [cytosol] + L-Proline [cytosol]

37. sodium independent glutamine/arginine exchange
   L-Arginine [extracellular] + L-Glutamine [extracellular] ⇌ L-Arginine [cytosol] + L-Glutamine [cytosol]

38. D-Glucose Transport Via Pep:Pyr Pts
   D-Glucose [extracellular] + Phosphoenolpyruvate [cytosol] → Pyruvate [cytosol] + D-glucose-6-phosphate [cytosol]

39. Cotransport of L-serine and H+
   2 L-Serine [extracellular] + 2 H+ [extracellular] ⇌ 2 L-Serine [cytosol] + 2 H+ [cytosol]

40. L-Lysine Transport Out Via Proton Antiport Reversible
   L-Lysine [extracellular] + H+ [extracellular] ⇌ L-Lysine [cytosol] + H+ [cytosol]

41. Trans-Rxnbwi-115637.Ce.Maizeexp.Thr_Thr
   H+ [extracellular] + L-Threonine [extracellular] ⇌ H+ [cytosol] + L-Threonine [cytosol]

42. Cotransport of L-cysteine and H+
   2 H+ [extracellular] + 2 L-Cysteine [extracellular] ⇌ 2 H+ [cytosol] + 2 L-Cysteine [cytosol]

43. Trans-Rxnbwi-115637.Ce.Maizeexp.Asn_Asn
   H+ [extracellular] + L-Asparagine [extracellular] ⇌ H+ [cytosol] + L-Asparagine [cytosol]